Allantoin Degradation (Anaerobic) (SMP0478263, PW499948)

Organism: Prevotella nanceiensis DSM 19126 = JCM 15639
Category: Metabolite Pathway / Metabolic
Propagated by homology from SMP0002064

Description
Allantoin can be degraded in anaerobic conditions. The first step involves allantoin being degraded by an allantoinase resulting in an allantoate. This compound in turn is metabolized by reacting with water and 2 hydrogen ions through an allantoate amidohydrolase resulting in the release of a carbon dioxide, ammonium and an S-ureidoglycine. The latter compund is further degrades through a S-ureidoglycine aminohydrolase resulting in the release of an ammonium and an S-ureidoglycolate. S-ureidoglycolate can be metabolized into oxalurate by two different reactions. The first reactions involves a NAD driven ureidoglycolate dehydrogenase resulting in the release of a hydrogen ion , an NADH and a oxalurate. On the other hand S-ureidoglycolate can react with NADP resulting in the release of an NADPH, a hydroge ion and an oxalurate. It is hypothesized that oxalurate can interact with a phosphate and release a a carbamoyl phosphate and an oxamate. The carbamoyl phosphate can be further degraded by reacting with an ADP, and a hydrogen ion through a carbamate kinase resulting in the release of an ammonium , ATP and carbon dioxide